Pathway: Metabolic pathways - Kryptolebias marmoratus (mangrove rivulus) (part 2 of 14)
KEGG pathway kmr01100
Organism: Kryptolebias marmoratus (mangrove rivulus) (Eukaryotes > Animals > Fishes > other Teleostei)
Genes are placed on KEGG's reference pathway by orthology. The organism may not use every step.

## N-glycan precursor biosynthesis (module M00055, complete in this genome)
4) (GlcNAc)2 (Man)1 (PP-Dol)1 <=> (GlcNAc)2 (Man)2 (PP-Dol)1. GDP-D-mannose + G00003 <=> GDP + G00004 (R05973, EC 2.4.1.132). Catalysed by alpha-1,3/alpha-1,6-mannosyltransferase: alg2 (108241118).
5) (GlcNAc)2 (Man)2 (PP-Dol)1 <=> (GlcNAc)2 (Man)3 (PP-Dol)1. GDP-D-mannose + G00004 <=> GDP + G00005 (R06238, EC 2.4.1.257). Catalysed by alpha-1,3/alpha-1,6-mannosyltransferase: alg2.
6) (GlcNAc)2 (Man)3 (PP-Dol)1 <=> (GlcNAc)2 (Man)4 (PP-Dol)1. G00005 + GDP-D-mannose <=> G10526 + GDP (R06127, EC 2.4.1.131). Catalysed by alpha-1,2-mannosyltransferase: alg11 (108246705), 108248628.
7) (GlcNAc)2 (Man)4 (PP-Dol)1 <=> (GlcNAc)2 (Man)5 (PP-Dol)1. G10526 + GDP-D-mannose <=> G00006 + GDP (R06128, EC 2.4.1.131). Catalysed by alpha-1,2-mannosyltransferase: alg11, 108248628.
8) (GlcNAc)2 (Man)5 (PP-Dol)1 <=> (GlcNAc)2 (Man)6 (PP-Dol)1. Dolichyl phosphate D-mannose + G00006 <=> Dolichyl phosphate + G10595 (R06258, EC 2.4.1.258). Catalysed by alpha-1,3-mannosyltransferase: alg3 (108239541).
9) (GlcNAc)2 (Man)6 (PP-Dol)1 <=> (GlcNAc)2 (Man)7 (PP-Dol)1. Dolichyl phosphate D-mannose + G10595 <=> Dolichyl phosphate + G10596 (R06259, EC 2.4.1.259). Catalysed by alpha-1,2-mannosyltransferase: alg9 (108236893).
10) (GlcNAc)2 (Man)7 (PP-Dol)1 <=> (GlcNAc)2 (Man)8 (PP-Dol)1. Dolichyl phosphate D-mannose + G10596 <=> Dolichyl phosphate + G10597 (R06260, EC 2.4.1.260). Catalysed by alpha-1,6-mannosyltransferase: alg12 (108240986).
11) (GlcNAc)2 (Man)8 (PP-Dol)1 <=> (GlcNAc)2 (Man)9 (PP-Dol)1. Dolichyl phosphate D-mannose + G10597 <=> Dolichyl phosphate + G00007 (R06261, EC 2.4.1.261). Catalysed by alpha-1,2-mannosyltransferase: alg9.
12) From the substrate of step 1: Dolichyl phosphate <=> Dolichyl beta-D-glucosyl phosphate. UDP-glucose + Dolichyl phosphate <=> UDP + Dolichyl beta-D-glucosyl phosphate (R01005, EC 2.4.1.117). Catalysed by dolichyl-phosphate beta-glucosyltransferase: alg5 (108236902).
13) Dolichyl beta-D-glucosyl phosphate + (GlcNAc)2 (Man)9 (PP-Dol)1 <=> (Glc)1 (GlcNAc)2 (Man)9 (PP-Dol)1. Dolichyl D-glucosyl phosphate + G00007 <=> Dolichyl phosphate + G10598 (R06262, EC 2.4.1.267). Catalysed by alpha-1,3-glucosyltransferase: alg6 (108238379).
14) (Glc)1 (GlcNAc)2 (Man)9 (PP-Dol)1 <=> (Glc)2 (GlcNAc)2 (Man)9 (PP-Dol)1. Dolichyl D-glucosyl phosphate + G10598 <=> Dolichyl phosphate + G10599 (R06263, EC 2.4.1.265). Catalysed by alpha-1,3-glucosyltransferase: alg8 (108251512).
15) (Glc)2 (GlcNAc)2 (Man)9 (PP-Dol)1 <=> (Glc)3 (GlcNAc)2 (Man)9 (PP-Dol)1. Dolichyl D-glucosyl phosphate + G10599 <=> Dolichyl phosphate + G00008 (R06264, EC 2.4.1.256). Catalysed by alpha-1,2-glucosyltransferase: alg10 (108244056).

## Citrate cycle (TCA cycle, Krebs cycle) (module M00009, complete in this genome)
1) Acetyl-CoA + Oxaloacetate <=> Citrate. Citrate + CoA <=> Acetyl-CoA + H2O + Oxaloacetate (R00351, EC 2.3.3.1). Catalysed by citrate synthase: cs (108237670).
2) Citrate <=> Isocitrate. Citrate <=> cis-Aconitate + H2O (R01325, EC 4.2.1.3). Catalysed by aconitate hydratase: 108229387, aco2 (108235841), 108236233, aco1 (108244278). Then: Isocitrate <=> cis-Aconitate + H2O (R01900, EC 4.2.1.3). Catalysed by aconitate hydratase: 108229387, aco2, 108236233, aco1. Alternatively: Citrate <=> Isocitrate (R01324, EC 4.2.1.3). Catalysed by aconitate hydratase: 108229387, aco2, 108236233, aco1.
3) Isocitrate <=> 2-Oxoglutarate. Isocitrate + NADP+ <=> Oxalosuccinate + NADPH + H+ (R01899, EC 1.1.1.42). Catalysed by isocitrate dehydrogenase: 108230097, 108237293, idh1 (108245150). Then: Oxalosuccinate <=> 2-Oxoglutarate + CO2 (R00268, EC 1.1.1.42). Catalysed by isocitrate dehydrogenase: 108230097, 108237293, idh1. Alternatively: Isocitrate + NADP+ <=> 2-Oxoglutarate + CO2 + NADPH + H+ (R00267, EC 1.1.1.42). Catalysed by isocitrate dehydrogenase: 108230097, 108237293, idh1. Alternatively: Isocitrate + NAD+ <=> 2-Oxoglutarate + CO2 + NADH + H+ (R00709, EC 1.1.1.41). Catalysed by isocitrate dehydrogenase (NAD+): idh3a (108229935), idh3b (108239894), idh3g (108244613), 108251262.
4) 2-Oxoglutarate + Enzyme N6-(lipoyl)lysine => [Dihydrolipoyllysine-residue succinyltransferase] S-succinyldihydrolipoyllysine. 2-Oxoglutarate + Thiamin diphosphate <=> 3-Carboxy-1-hydroxypropyl-ThPP + CO2 (R00621, EC 1.2.4.2). Catalysed by 2-oxoglutarate dehydrogenase E1 component: ogdha (108241554), ogdhb (108245389). Then: 3-Carboxy-1-hydroxypropyl-ThPP + Enzyme N6-(lipoyl)lysine <=> [Dihydrolipoyllysine-residue succinyltransferase] S-succinyldihydrolipoyllysine + Thiamin diphosphate (R03316, EC 1.2.4.2). Catalysed by 2-oxoglutarate dehydrogenase E1 component: ogdha, ogdhb. Alternatively: 2-Oxoglutarate + Enzyme N6-(lipoyl)lysine <=> [Dihydrolipoyllysine-residue succinyltransferase] S-succinyldihydrolipoyllysine + CO2 (R01700, EC 1.2.4.2). Catalysed by 2-oxoglutarate dehydrogenase E1 component: ogdha, ogdhb.
5) [Dihydrolipoyllysine-residue succinyltransferase] S-succinyldihydrolipoyllysine => Succinyl-CoA + Enzyme N6-(dihydrolipoyl)lysine. Succinyl-CoA + Enzyme N6-(dihydrolipoyl)lysine <=> CoA + [Dihydrolipoyllysine-residue succinyltransferase] S-succinyldihydrolipoyllysine (R02570, EC 2.3.1.61). Catalysed by 2-oxoglutarate dehydrogenase E2 component (dihydrolipoamide succinyltransferase): dlst (108236193), 108242425.
6) Enzyme N6-(dihydrolipoyl)lysine <=> Enzyme N6-(lipoyl)lysine. Enzyme N6-(dihydrolipoyl)lysine + NAD+ <=> Enzyme N6-(lipoyl)lysine + NADH + H+ (R07618, EC 1.8.1.4). Catalysed by dihydrolipoyl dehydrogenase: dldh (108250022).
7) Succinyl-CoA <=> Succinate. GTP + Succinate + CoA <=> GDP + Orthophosphate + Succinyl-CoA (R00432, EC 6.2.1.4). Catalysed by succinyl-CoA synthetase alpha subunit: suclg1 (108229910); succinyl-CoA synthetase beta subunit: suclg2 (108244071), sucla2 (108248639). Alternatively: ITP + Succinate + CoA <=> IDP + Orthophosphate + Succinyl-CoA (R00727, EC 6.2.1.4). Catalysed by succinyl-CoA synthetase alpha subunit: suclg1; succinyl-CoA synthetase beta subunit: suclg2, sucla2.
8) Succinate <=> Fumarate. Quinone + Succinate <=> Hydroquinone + Fumarate (R02164, EC 1.3.5.1). Catalysed by succinate dehydrogenase (ubiquinone) flavoprotein subunit: sdha (108232300); succinate dehydrogenase (ubiquinone) iron-sulfur subunit: 108233156, sdhb (108235784); succinate dehydrogenase (ubiquinone) cytochrome b560 subunit: sdhc (108232805); succinate dehydrogenase (ubiquinone) membrane anchor subunit: sdhdb (108247694).
9) Fumarate <=> (S)-Malate. (S)-Malate <=> Fumarate + H2O (R01082, EC 4.2.1.2). Catalysed by fumarate hydratase, class II: fh (108230531).
10) (S)-Malate <=> Oxaloacetate. (S)-Malate + NAD+ <=> Oxaloacetate + NADH + H+ (R00342, EC 1.1.1.37). Catalysed by malate dehydrogenase: mdh1ab (108242660), 108247105; malate dehydrogenase: mdh2 (108232189).

## Pentose phosphate pathway (Pentose phosphate cycle) (module M00004, complete in this genome)
1) beta-D-Glucose 6-phosphate <=> D-Glucono-1,5-lactone 6-phosphate. beta-D-Glucose 6-phosphate + NADP+ <=> D-Glucono-1,5-lactone 6-phosphate + NADPH + H+ (R02736, EC 1.1.1.363, 1.1.1.49). Catalysed by glucose-6-phosphate 1-dehydrogenase: 108232157, 108244581; hexose-6-phosphate dehydrogenase: h6pd (108231149). Alternatively: beta-D-Glucose 6-phosphate + NAD+ <=> D-Glucono-1,5-lactone 6-phosphate + NADH + H+ (R10907, EC 1.1.1.363). Catalysed by glucose-6-phosphate 1-dehydrogenase: 108232157, 108244581.
2) D-Glucono-1,5-lactone 6-phosphate <=> 6-Phospho-D-gluconate. D-Glucono-1,5-lactone 6-phosphate + H2O <=> 6-Phospho-D-gluconate (R02035, EC 3.1.1.31). Catalysed by 6-phosphogluconolactonase: pgls (108241308); hexose-6-phosphate dehydrogenase: h6pd.
3) 6-Phospho-D-gluconate <=> D-Ribulose 5-phosphate. 6-Phospho-D-gluconate + NADP+ <=> D-Ribulose 5-phosphate + CO2 + NADPH + H+ (R01528, EC 1.1.1.44). Catalysed by 6-phosphogluconate dehydrogenase: pgd (108236805). Alternatively: 6-Phospho-D-gluconate + NAD+ <=> D-Ribulose 5-phosphate + CO2 + NADH + H+ (R10221, EC 1.1.1.343). Catalysed by 6-phosphogluconate dehydrogenase: pgd.
4) D-Ribulose 5-phosphate <=> D-Xylulose 5-phosphate (R01529, EC 5.1.3.1). Catalysed by ribulose-phosphate 3-epimerase: rpe (108239723).
5) From the product of step 3: D-Ribulose 5-phosphate <=> D-Ribose 5-phosphate. D-Ribose 5-phosphate <=> D-Ribulose 5-phosphate (R01056, EC 5.3.1.6). Catalysed by ribose 5-phosphate isomerase A: rpia (108247270).
6) D-Ribose 5-phosphate + D-Xylulose 5-phosphate <=> Sedoheptulose 7-phosphate + D-Glyceraldehyde 3-phosphate. Sedoheptulose 7-phosphate + D-Glyceraldehyde 3-phosphate <=> D-Ribose 5-phosphate + D-Xylulose 5-phosphate (R01641, EC 2.2.1.1). Catalysed by transketolase: tktb (108235280), 108236838, tkta (108247399).
7) Sedoheptulose 7-phosphate + D-Glyceraldehyde 3-phosphate <=> D-Erythrose 4-phosphate + D-Fructose 6-phosphate (R08575, EC 2.2.1.2). Catalysed by transaldolase: taldo1 (108234749).
8) D-Erythrose 4-phosphate + D-Xylulose 5-phosphate <=> D-Fructose 6-phosphate + D-Glyceraldehyde 3-phosphate. D-Fructose 6-phosphate + D-Glyceraldehyde 3-phosphate <=> D-Erythrose 4-phosphate + D-Xylulose 5-phosphate (R01067, EC 2.2.1.1). Catalysed by transketolase: tktb, 108236838, tkta.
9) D-Fructose 6-phosphate <=> alpha-D-Glucose 6-phosphate. alpha-D-Glucose 6-phosphate <=> D-Fructose 6-phosphate (R13199, EC 5.3.1.9). Catalysed by glucose-6-phosphate isomerase: gpia (108228434), gpib (108243355).
10) alpha-D-Glucose 6-phosphate <=> beta-D-Glucose 6-phosphate (R02739, EC 5.3.1.9). Catalysed by glucose-6-phosphate isomerase: gpia, gpib.

## Glycolysis (Embden-Meyerhof pathway), glucose => pyruvate (module M00001, complete in this genome)
1) alpha-D-Glucose <=> alpha-D-Glucose 6-phosphate. ATP + alpha-D-Glucose <=> ADP + alpha-D-Glucose 6-phosphate (R01786, EC 2.7.1.1, 2.7.1.2). Catalysed by hexokinase: 108228271, 108228305, hk2 (108235004), hk1 (108237405), 108237421, 108245317; glucokinase: gck (108233647). Alternatively: alpha-D-Glucose + ADP <=> alpha-D-Glucose 6-phosphate + AMP (R09085, EC 2.7.1.147). Catalysed by ADP-dependent glucokinase: adpgk2 (108237299), adpgk (108248323).
2) alpha-D-Glucose 6-phosphate <=> D-Fructose 6-phosphate. Reaction R13199 (gpia, gpib), as in step 9 of module M00004.
3) D-Fructose 6-phosphate <=> D-Fructose 1,6-bisphosphate. ATP + D-Fructose 6-phosphate <=> ADP + D-Fructose 1,6-bisphosphate (R00756, EC 2.7.1.11). Catalysed by 6-phosphofructokinase 1: pfkmb (108235781), pfkla (108240770), 108243848, 108244612, pfkpa (108247344).
4) D-Fructose 1,6-bisphosphate <=> Glycerone phosphate + D-Glyceraldehyde 3-phosphate (R01068, EC 4.1.2.13). Catalysed by fructose-bisphosphate aldolase, class I: aldocb (108237013), aldob (108242410), aldoca (108247274), aldoab (108249121).
5) Glycerone phosphate <=> D-Glyceraldehyde 3-phosphate. D-Glyceraldehyde 3-phosphate <=> Glycerone phosphate (R01015, EC 5.3.1.1). Catalysed by triosephosphate isomerase (TIM): tpi1b (108235445), 108242621.
6) D-Glyceraldehyde 3-phosphate <=> 3-Phospho-D-glyceroyl phosphate. D-Glyceraldehyde 3-phosphate + Orthophosphate + NAD+ <=> 3-Phospho-D-glyceroyl phosphate + NADH + H+ (R01061, EC 1.2.1.12). Catalysed by glyceraldehyde 3-phosphate dehydrogenase (phosphorylating): gapdh (108235429), 108242665; glyceraldehyde-3-phosphate dehydrogenase (phosphorylating), spermatogenic: gapdhs (108232289).
7) 3-Phospho-D-glyceroyl phosphate <=> 3-Phospho-D-glycerate. ATP + 3-Phospho-D-glycerate <=> ADP + 3-Phospho-D-glyceroyl phosphate (R01512, EC 2.7.2.3). Catalysed by phosphoglycerate kinase: pgk1 (108238097).
8) 3-Phospho-D-glycerate <=> 2-Phospho-D-glycerate. 2-Phospho-D-glycerate <=> 3-Phospho-D-glycerate (R01518, EC 5.4.2.11). Catalysed by 2,3-bisphosphoglycerate-dependent phosphoglycerate mutase: pgam2 (108232557), 108242709, pgam1b (108247963); bisphosphoglycerate/phosphoglycerate mutase: bpgm (108229885).
9) 2-Phospho-D-glycerate <=> Phosphoenolpyruvate. 2-Phospho-D-glycerate <=> Phosphoenolpyruvate + H2O (R00658, EC 4.2.1.11). Catalysed by enolase 1/2/3: eno1b (108231175), 108235420, eno1a (108236818), 108242675; enolase 4: eno4 (108239139).
10) Phosphoenolpyruvate <=> Pyruvate. ATP + Pyruvate <=> ADP + Phosphoenolpyruvate (R00200, EC 2.7.1.40). Catalysed by pyruvate kinase: pkmb (108230170), pklr (108235536), pkma (108240265).

## O-glycan biosynthesis, mannose type (core M3) (module M00872, complete in this genome)
1) Dolichyl phosphate D-mannose + [Protein]-L-serine <=> (Man)1 (Ser/Thr)1. Dolichyl phosphate D-mannose + [Protein]-L-serine <=> Dolichyl phosphate + G13027 (R07620, EC 2.4.1.109). Catalysed by dolichyl-phosphate-mannose-protein mannosyltransferase: pomt2 (108232734), pomt1 (108248072).
2) (Man)1 (Ser/Thr)1 <=> (GlcNAc)1 (Man)1 (Ser/Thr)1. UDP-N-acetyl-D-glucosamine + G13027 <=> UDP + G13087 (R11407, EC 2.4.1.312). Catalysed by protein O-mannose beta-1,4-N-acetylglucosaminyltransferase: pomgnt2 (108229753).
3) (GlcNAc)1 (Man)1 (Ser/Thr)1 <=> O-mannose core M3. G13087 + UDP-N-acetyl-D-galactosamine <=> O-mannose core M3 + UDP (R12292, EC 2.4.1.313). Catalysed by beta-1,3-N-acetylgalactosaminyltransferase 2: b3galnt2 (108240630).
4) O-mannose core M3 <=> Phospho-core M3. O-mannose core M3 + ATP <=> Phospho-core M3 + ADP (R12293, EC 2.7.1.183). Catalysed by glycoprotein-mannosyl O6-kinase: pomk (108246453).
5) New starting compound: CTP + D-Ribitol 5-phosphate <=> CDP-ribitol. CTP + D-Ribitol 5-phosphate <=> Diphosphate + CDP-ribitol (R02921, EC 2.7.7.40). Catalysed by D-ribitol-5-phosphate cytidylyltransferase: crppa (108243278).
6) CDP-ribitol + Phospho-core M3 <=> (GalNAc)1 (GlcNAc)1 (Man)1 (Rib-ol)1 (P)2 (Ser/Thr)1. Phospho-core M3 + CDP-ribitol <=> G13093 + CMP (R12294, EC 2.7.8.-). Catalysed by fukutin: fktn (108228869).
7) (GalNAc)1 (GlcNAc)1 (Man)1 (Rib-ol)1 (P)2 (Ser/Thr)1 <=> (GalNAc)1 (GlcNAc)1 (Man)1 (Rib-ol)2 (P)3 (Ser/Thr)1. G13093 + CDP-ribitol <=> G13094 + CMP (R12295, EC 2.7.8.-). Catalysed by fukutin-related protein: fkrp (108243504).
8) (GalNAc)1 (GlcNAc)1 (Man)1 (Rib-ol)2 (P)3 (Ser/Thr)1 <=> (GalNAc)1 (GlcNAc)1 (Man)1 (Rib-ol)2 (Xyl)1 (P)3 (Ser/Thr)1. UDP-D-xylose + G13094 <=> UDP + G13095 (R12244, EC 2.4.2.61). Catalysed by alpha-dystroglycan beta1,4-xylosyltransferase: rxylt1 (108237463).
9) (GalNAc)1 (GlcNAc)1 (Man)1 (Rib-ol)2 (Xyl)1 (P)3 (Ser/Thr)1 <=> (GalNAc)1 (GlcA)1 (GlcNAc)1 (Man)1 (Rib-ol)2 (Xyl)1 (P)3 (Ser/Thr)1. G13095 + UDP-D-glucuronate <=> G13096 + UDP (R12296, EC 2.4.1.-). Catalysed by beta-1,4-glucuronyltransferase 1: b4gat1 (108249080).
10) (GalNAc)1 (GlcA)1 (GlcNAc)1 (Man)1 (Rib-ol)2 (Xyl)1 (P)3 (Ser/Thr)1 <=> (GalNAc)1 (GlcA)1 (GlcNAc)1 (Man)1 (Rib-ol)2 (Xyl)2 (P)3 (Ser/Thr)1. G13096 + UDP-D-xylose <=> G13097 + UDP (R12297, EC 2.4.2.-). Catalysed by glycosyltransferase-like protein LARGE: large1 (108241894), large2 (108249394).
11) (GalNAc)1 (GlcA)1 (GlcNAc)1 (Man)1 (Rib-ol)2 (Xyl)2 (P)3 (Ser/Thr)1 <=> (GalNAc)1 (GlcA)2 (GlcNAc)1 (Man)1 (Rib-ol)2 (Xyl)2 (P)3 (Ser/Thr)1. G13097 + UDP-D-glucuronate <=> G13098 + UDP (R12298, EC 2.4.1.-). Catalysed by glycosyltransferase-like protein LARGE: large1, large2.

## De novo purine biosynthesis, PRPP + glutamine => IMP (module M00048, complete in this genome)
1) 5-Phospho-alpha-D-ribose 1-diphosphate + L-Glutamine <=> 5-Phosphoribosylamine. 5-Phosphoribosylamine + Diphosphate + L-Glutamate <=> L-Glutamine + 5-Phospho-alpha-D-ribose 1-diphosphate + H2O (R01072, EC 2.4.2.14). Catalysed by amidophosphoribosyltransferase: ppat (108243407).
2) 5-Phosphoribosylamine <=> 5'-Phosphoribosylglycinamide. ATP + 5-Phosphoribosylamine + Glycine <=> ADP + Orthophosphate + 5'-Phosphoribosylglycinamide (R04144, EC 6.3.4.13). Catalysed by phosphoribosylamine--glycine ligase / phosphoribosylglycinamide formyltransferase / phosphoribosylformylglycinamidine cyclo-ligase: gart (108245013).
3) 5'-Phosphoribosylglycinamide <=> 5'-Phosphoribosyl-N-formylglycinamide. 10-Formyltetrahydrofolate + 5'-Phosphoribosylglycinamide <=> Tetrahydrofolate + 5'-Phosphoribosyl-N-formylglycinamide (R04325, EC 2.1.2.2). Catalysed by phosphoribosylamine--glycine ligase / phosphoribosylglycinamide formyltransferase / phosphoribosylformylglycinamidine cyclo-ligase: gart.
4) 5'-Phosphoribosyl-N-formylglycinamide <=> 2-(Formamido)-N1-(5'-phosphoribosyl)acetamidine. ATP + 5'-Phosphoribosyl-N-formylglycinamide + L-Glutamine + H2O <=> ADP + Orthophosphate + 2-(Formamido)-N1-(5'-phosphoribosyl)acetamidine + L-Glutamate (R04463, EC 6.3.5.3). Catalysed by phosphoribosylformylglycinamidine synthase: pfas (108230753).
5) 2-(Formamido)-N1-(5'-phosphoribosyl)acetamidine <=> Aminoimidazole ribotide. ATP + 2-(Formamido)-N1-(5'-phosphoribosyl)acetamidine <=> ADP + Orthophosphate + Aminoimidazole ribotide (R04208, EC 6.3.3.1). Catalysed by phosphoribosylamine--glycine ligase / phosphoribosylglycinamide formyltransferase / phosphoribosylformylglycinamidine cyclo-ligase: gart.
6) Aminoimidazole ribotide <=> 5-Carboxyamino-1-(5-phospho-D-ribosyl)imidazole. Reaction R07404. No gene is listed for this step.
7) 5-Carboxyamino-1-(5-phospho-D-ribosyl)imidazole <=> 1-(5-Phospho-D-ribosyl)-5-amino-4-imidazolecarboxylate. Reaction R07405. No gene is listed for this step.
* Alternative to steps 6-7: Aminoimidazole ribotide <=> 1-(5-Phospho-D-ribosyl)-5-amino-4-imidazolecarboxylate. 1-(5-Phospho-D-ribosyl)-5-amino-4-imidazolecarboxylate <=> Aminoimidazole ribotide + CO2 (R04209, EC 4.1.1.21). Catalysed by phosphoribosylaminoimidazole carboxylase / phosphoribosylaminoimidazole-succinocarboxamide synthase: paics (108243405).
8) 1-(5-Phospho-D-ribosyl)-5-amino-4-imidazolecarboxylate <=> 1-(5'-Phosphoribosyl)-5-amino-4-(N-succinocarboxamide)-imidazole. ATP + 1-(5-Phospho-D-ribosyl)-5-amino-4-imidazolecarboxylate + L-Aspartate <=> ADP + Orthophosphate + 1-(5'-Phosphoribosyl)-5-amino-4-(N-succinocarboxamide)-imidazole (R04591, EC 6.3.2.6). Catalysed by phosphoribosylaminoimidazole carboxylase / phosphoribosylaminoimidazole-succinocarboxamide synthase: paics.
9) 1-(5'-Phosphoribosyl)-5-amino-4-(N-succinocarboxamide)-imidazole <=> 1-(5'-Phosphoribosyl)-5-amino-4-imidazolecarboxamide. 1-(5'-Phosphoribosyl)-5-amino-4-(N-succinocarboxamide)-imidazole <=> Fumarate + 1-(5'-Phosphoribosyl)-5-amino-4-imidazolecarboxamide (R04559, EC 4.3.2.2). Catalysed by adenylosuccinate lyase: adsl (108236080).
10) 1-(5'-Phosphoribosyl)-5-amino-4-imidazolecarboxamide <=> 1-(5'-Phosphoribosyl)-5-formamido-4-imidazolecarboxamide. 10-Formyltetrahydrofolate + 1-(5'-Phosphoribosyl)-5-amino-4-imidazolecarboxamide <=> Tetrahydrofolate + 1-(5'-Phosphoribosyl)-5-formamido-4-imidazolecarboxamide (R04560, EC 2.1.2.3). Catalysed by phosphoribosylaminoimidazolecarboxamide formyltransferase / IMP cyclohydrolase: 108229432, atic (108249359).
11) 1-(5'-Phosphoribosyl)-5-formamido-4-imidazolecarboxamide <=> IMP. IMP + H2O <=> 1-(5'-Phosphoribosyl)-5-formamido-4-imidazolecarboxamide (R01127, EC 3.5.4.10). Catalysed by phosphoribosylaminoimidazolecarboxamide formyltransferase / IMP cyclohydrolase: 108229432, atic.

## Lysine degradation, lysine => saccharopine => acetoacetyl-CoA (module M00032, complete in this genome)
1) L-Lysine <=> N6-(L-1,3-Dicarboxypropyl)-L-lysine. N6-(L-1,3-Dicarboxypropyl)-L-lysine + NADP+ + H2O <=> L-Lysine + 2-Oxoglutarate + NADPH + H+ (R00716, EC 1.5.1.8). Catalysed by alpha-aminoadipic semialdehyde synthase: aass (108247341).
2) N6-(L-1,3-Dicarboxypropyl)-L-lysine <=> L-2-Aminoadipate 6-semialdehyde. N6-(L-1,3-Dicarboxypropyl)-L-lysine + NAD+ + H2O <=> L-Glutamate + L-2-Aminoadipate 6-semialdehyde + NADH + H+ (R02313, EC 1.5.1.9). Catalysed by alpha-aminoadipic semialdehyde synthase: aass.
3) L-2-Aminoadipate 6-semialdehyde <=> L-2-Aminoadipate. L-2-Aminoadipate 6-semialdehyde + NAD+ + H2O <=> L-2-Aminoadipate + NADH + H+ (R03102, EC 1.2.1.31). Catalysed by aldehyde dehydrogenase family 7 member A1: aldh7a1 (108230647). Alternatively: L-2-Aminoadipate 6-semialdehyde + NADP+ + H2O <=> L-2-Aminoadipate + NADPH + H+ (R03103, EC 1.2.1.31). Catalysed by aldehyde dehydrogenase family 7 member A1: aldh7a1.
4) L-2-Aminoadipate <=> 2-Oxoadipate. L-2-Aminoadipate + 2-Oxoglutarate <=> 2-Oxoadipate + L-Glutamate (R01939, EC 2.6.1.39). Catalysed by kynurenine/2-aminoadipate aminotransferase: aadat (108249082).
5) 2-Oxoadipate + Enzyme N6-(lipoyl)lysine => [Dihydrolipoyllysine-residue succinyltransferase] S-glutaryldihydrolipoyllysine. 2-Oxoadipate + Enzyme N6-(lipoyl)lysine <=> [Dihydrolipoyllysine-residue succinyltransferase] S-glutaryldihydrolipoyllysine + CO2 (R01940, EC 1.2.4.-). Catalysed by 2-oxoadipate dehydrogenase E1 component: dhtkd1 (108230154). Alternatively: 2-Oxoadipate + Thiamin diphosphate <=> 4-Carboxy-1-hydroxybutyryl-ThPP + CO2 (R13166, EC 1.2.4.-). Catalysed by 2-oxoadipate dehydrogenase E1 component: dhtkd1. Then: 4-Carboxy-1-hydroxybutyryl-ThPP + Enzyme N6-(lipoyl)lysine <=> [Dihydrolipoyllysine-residue succinyltransferase] S-glutaryldihydrolipoyllysine + Thiamin diphosphate (R13167, EC 1.2.4.-). Catalysed by 2-oxoadipate dehydrogenase E1 component: dhtkd1.
6) [Dihydrolipoyllysine-residue succinyltransferase] S-glutaryldihydrolipoyllysine => Glutaryl-CoA. Glutaryl-CoA + Enzyme N6-(dihydrolipoyl)lysine <=> CoA + [Dihydrolipoyllysine-residue succinyltransferase] S-glutaryldihydrolipoyllysine (R02571, EC 2.3.1.61). Catalysed by 2-oxoglutarate dehydrogenase E2 component (dihydrolipoamide succinyltransferase): dlst, 108242425.
* Alternative to steps 5-6: 2-Oxoadipate <=> Glutaryl-CoA. 2-Oxoadipate + CoA + NAD+ <=> Glutaryl-CoA + CO2 + NADH + H+ (R01933, EC 1.2.1.-). Catalysed by dihydrolipoyl dehydrogenase: dldh; 2-oxoglutarate dehydrogenase E2 component (dihydrolipoamide succinyltransferase): dlst, 108242425; 2-oxoadipate dehydrogenase E1 component: dhtkd1.
7) New starting compound: Enzyme N6-(dihydrolipoyl)lysine <=> Enzyme N6-(lipoyl)lysine. Reaction R07618 (dldh), as in step 6 of module M00009.
8) From the product of step 6: Glutaryl-CoA <=> Crotonoyl-CoA. Glutaryl-CoA + Electron-transferring flavoprotein <=> Crotonoyl-CoA + Reduced electron-transferring flavoprotein + CO2 (R02488, EC 1.3.8.6). Catalysed by glutaryl-CoA dehydrogenase: gcdhb (108236068).
9) Crotonoyl-CoA <=> (S)-3-Hydroxybutanoyl-CoA. Reaction R03026 (echs1, ehhadh, hadhab), as in step 26 of module M00087.
10) (S)-3-Hydroxybutanoyl-CoA <=> Acetoacetyl-CoA. Reaction R01975 (hadh, ehhadh), as in step 27 of module M00087.

## Methionine salvage pathway (module M00034, complete in this genome)
1) L-Methionine <=> S-Adenosyl-L-methionine. Orthophosphate + Diphosphate + S-Adenosyl-L-methionine <=> ATP + L-Methionine + H2O (R00177, EC 2.5.1.6). Catalysed by S-adenosylmethionine synthetase: mat2aa (108232741), mat2ab (108234617), mat1a (108245878), mat2al (108250364), mat2b (108250882).
2) S-Adenosyl-L-methionine <=> S-Adenosylmethioninamine. S-Adenosyl-L-methionine + H+ <=> S-Adenosylmethioninamine + CO2 (R00178, EC 4.1.1.50). Catalysed by S-adenosylmethionine decarboxylase: amd1 (108246528).
3) S-Adenosylmethioninamine <=> 5'-Methylthioadenosine. S-Adenosylmethioninamine + Putrescine <=> 5'-Methylthioadenosine + Spermidine (R01920, EC 2.5.1.16). Catalysed by spermidine synthase: srm (108236727).
4) 5'-Methylthioadenosine <=> 5-Methylthio-D-ribose. Reaction R01401. No gene is listed for this step.
5) 5-Methylthio-D-ribose <=> S-Methyl-5-thio-D-ribose 1-phosphate. Reaction R04143. No gene is listed for this step.
* Alternative to steps 4-5: 5'-Methylthioadenosine <=> S-Methyl-5-thio-D-ribose 1-phosphate. 5'-Methylthioadenosine + Orthophosphate <=> Adenine + S-Methyl-5-thio-D-ribose 1-phosphate (R01402, EC 2.4.2.28). Catalysed by 5'-methylthioadenosine phosphorylase: mtap (108230916); purine-nucleoside/S-methyl-5'-thioadenosine phosphorylase / adenosine deaminase: lacc1 (108247795).
6) S-Methyl-5-thio-D-ribose 1-phosphate <=> S-Methyl-5-thio-D-ribulose 1-phosphate (R04420, EC 5.3.1.23). Catalysed by methylthioribose-1-phosphate isomerase: mri1 (108236270).
7) S-Methyl-5-thio-D-ribulose 1-phosphate <=> 2,3-Diketo-5-methylthiopentyl-1-phosphate. S-Methyl-5-thio-D-ribulose 1-phosphate <=> 2,3-Diketo-5-methylthiopentyl-1-phosphate + H2O (R07392, EC 4.2.1.109). Catalysed by methylthioribulose-1-phosphate dehydratase: 108234744.
8) 2,3-Diketo-5-methylthiopentyl-1-phosphate <=> 2-Hydroxy-3-keto-5-methylthiopentenyl-1-phosphate. Reaction R07393. No gene is listed for this step.
9) 2-Hydroxy-3-keto-5-methylthiopentenyl-1-phosphate <=> 1,2-Dihydroxy-5-(methylthio)pent-1-en-3-one. Reaction R07394. No gene is listed for this step.
* Alternative to steps 8-9: 2,3-Diketo-5-methylthiopentyl-1-phosphate <=> 1,2-Dihydroxy-5-(methylthio)pent-1-en-3-one. 2,3-Diketo-5-methylthiopentyl-1-phosphate + H2O <=> 1,2-Dihydroxy-5-(methylthio)pent-1-en-3-one + Orthophosphate (R07395, EC 3.1.3.77). Catalysed by enolase-phosphatase E1: enoph1 (108249866).
10) 1,2-Dihydroxy-5-(methylthio)pent-1-en-3-one <=> 4-Methylthio-2-oxobutanoic acid. 1,2-Dihydroxy-5-(methylthio)pent-1-en-3-one + Oxygen <=> 4-Methylthio-2-oxobutanoic acid + Formate (R07364, EC 1.13.11.54). Catalysed by 1,2-dihydroxy-3-keto-5-methylthiopentene dioxygenase: adi1 (108245101).
11) 4-Methylthio-2-oxobutanoic acid <=> L-Methionine. 4-Methylthio-2-oxobutanoic acid + L-Glutamate <=> L-Methionine + 2-Oxoglutarate (R07396, EC 2.6.1.5). Catalysed by tyrosine aminotransferase: tat (108237529).

## Leucine degradation, leucine => acetoacetate + acetyl-CoA (module M00036, complete in this genome)
1) L-Leucine <=> 4-Methyl-2-oxopentanoate. L-Leucine + 2-Oxoglutarate <=> 4-Methyl-2-oxopentanoate + L-Glutamate (R01090, EC 2.6.1.42). Catalysed by branched-chain amino acid aminotransferase: 108237775.
2) 4-Methyl-2-oxopentanoate + Enzyme N6-(lipoyl)lysine => [Dihydrolipoyllysine-residue (2-methylpropanoyl)transferase] S-(3-methylbutanoyl)dihydrolipoyllysine. 4-Methyl-2-oxopentanoate + Thiamin diphosphate <=> 3-Methyl-1-hydroxybutyl-ThPP + CO2 (R07601, EC 1.2.4.4). Catalysed by 2-oxoisovalerate dehydrogenase E1 component subunit alpha: bckdha (108248794); 2-oxoisovalerate dehydrogenase E1 component subunit beta: bckdhb (108234210). Then: 3-Methyl-1-hydroxybutyl-ThPP + Enzyme N6-(lipoyl)lysine <=> [Dihydrolipoyllysine-residue (2-methylpropanoyl)transferase] S-(3-methylbutanoyl)dihydrolipoyllysine + Thiamin diphosphate (R07602, EC 1.2.4.4). Catalysed by 2-oxoisovalerate dehydrogenase E1 component subunit alpha: bckdha; 2-oxoisovalerate dehydrogenase E1 component subunit beta: bckdhb.
3) [Dihydrolipoyllysine-residue (2-methylpropanoyl)transferase] S-(3-methylbutanoyl)dihydrolipoyllysine <=> 3-Methylbutanoyl-CoA + Enzyme N6-(dihydrolipoyl)lysine. 3-Methylbutanoyl-CoA + Enzyme N6-(dihydrolipoyl)lysine <=> CoA + [Dihydrolipoyllysine-residue (2-methylpropanoyl)transferase] S-(3-methylbutanoyl)dihydrolipoyllysine (R04097, EC 2.3.1.168). Catalysed by 2-oxoisovalerate dehydrogenase E2 component (dihydrolipoyl transacylase): dbt (108229442).
4) Enzyme N6-(dihydrolipoyl)lysine <=> Enzyme N6-(lipoyl)lysine. Reaction R07618 (dldh), as in step 6 of module M00009.
5) From the product of step 3: 3-Methylbutanoyl-CoA <=> 3-Methylcrotonyl-CoA. 3-Methylbutanoyl-CoA + FAD <=> 3-Methylcrotonyl-CoA + FADH2 (R04095, EC 1.3.8.4, 1.3.8.7). Catalysed by acyl-CoA dehydrogenase: acadm; isovaleryl-CoA dehydrogenase: ivd (108232306).
6) 3-Methylcrotonyl-CoA <=> 3-Methylglutaconyl-CoA. ATP + 3-Methylcrotonyl-CoA + HCO3- <=> ADP + Orthophosphate + 3-Methylglutaconyl-CoA (R04138, EC 6.4.1.4). Catalysed by 3-methylcrotonyl-CoA carboxylase alpha subunit: mccc1 (108238380); 3-methylcrotonyl-CoA carboxylase beta subunit: mccc2 (108233644), si:ch211-198n5.11 (108249794).
7) 3-Methylglutaconyl-CoA <=> (S)-3-Hydroxy-3-methylglutaryl-CoA. (S)-3-Hydroxy-3-methylglutaryl-CoA <=> 3-Methylglutaconyl-CoA + H2O (R02085, EC 4.2.1.18). Catalysed by methylglutaconyl-CoA hydratase: auh (108246474).
8) (S)-3-Hydroxy-3-methylglutaryl-CoA <=> Acetoacetate. (S)-3-Hydroxy-3-methylglutaryl-CoA <=> Acetyl-CoA + Acetoacetate (R01360, EC 4.1.3.4). Catalysed by hydroxymethylglutaryl-CoA lyase: hmgcl (108233252), hmgcll1 (108233966).
